KBase model GCF_000240185.1: Transport, extracellular
Organism: Klebsiella pneumoniae subsp. pneumoniae HS11286
7 reactions and 6 genes.
The model file names no subsystems; reactions are grouped by the subsystem or pathway that their identifiers have in BiGG, VMH, KEGG or MetaCyc, so a group may be only a fragment of its pathway.

1. Na+/Proline-L symporter (rxn05221_c0)
   L-Proline [extracellular space] + Na+ [extracellular space] ⇌ L-Proline [cytosol] + Na+ [cytosol]
   Genes: KPHS_19190

2. calcium transport in/out via proton antiporter (rxn05514_c0), EC 2.A.19.-.-
   Ca2+ [cytosol] + H+ [extracellular space] ⇌ Ca2+ [extracellular space] + H+ [cytosol]
   Genes: KPHS_32280

3. L-lactate reversible transport via proton symport (rxn05602_c0)
   H+ [extracellular space] + L-Lactate [extracellular space] ⇌ H+ [cytosol] + L-Lactate [cytosol]
   Genes: KPHS_51070

4. L-lysine reversible transport via proton symport (rxn09674_c0)
   L-Lysine [extracellular space] + H+ [extracellular space] ⇌ L-Lysine [cytosol] + H+ [cytosol]
   Genes: KPHS_36580

5. phosphate transport in/out via three Na+ symporter (rxn05313_c0), EC 2.A.58.-.-
   Phosphate [extracellular space] + 3 Na+ [extracellular space] ⇌ Phosphate [cytosol] + 3 Na+ [cytosol]
   Genes: KPHS_02340

6. Fucose 1-phosphate transport via phosphate antiport (rxn10188_c0)
   2 Phosphate [cytosol] + L-Fucose 1-phosphate [extracellular space] ⇌ 2 Phosphate [extracellular space] + L-Fucose 1-phosphate [cytosol]
   Genes: KPHS_52400

7. Mannose-6-phosphate transport via phosphate antiport (rxn10187_c0)
   2 Phosphate [cytosol] + D-mannose-6-phosphate [extracellular space] ⇌ 2 Phosphate [extracellular space] + D-mannose-6-phosphate [cytosol]
   Genes: KPHS_52400

Genes: KPHS_19190, KPHS_32280, KPHS_51070, KPHS_36580, KPHS_02340, KPHS_52400